Propanoate metabolism in an organism or community that the file does not name
Subsystem of Model Exported from COBRA Toolbox (emilpaulitz/PCM), a genome-scale metabolic model of an organism or community that the file does not name. It holds 8 reactions and 4 genes.

reaction | equation | compartment | EC | gene rule | PMID
methylmalonyl-CoA epimerase | (R)-Methylmalonyl-CoA → (S)-Methylmalonyl-CoA | chloroplast | - | - | -
(2S,3R)-3-hydroxybutane-1,2,3-tricarboxylate hydro-lyase | (2S,3R)-3-Hydroxybutane-1,2,3-tricarboxylate → H2O, water + (Z)-But-2-ene-1,2,3-tricarboxylate | chloroplast | - | ATBay_0_2G13600 | -
malonyl-CoA carboxy-lyase (acetyl-CoA-forming) | H+, proton + [FA0705] CoA 3:1;O2 [Malonyl-Coenzyme A] → [FA0705] CoA 2:0 [Acetyl coenzyme A] + CO2, carbon dioxide | chloroplast | - | - | -
3-hydroxypropanoate:NAD+ oxidoreductase | 3-Hydroxypropanoate + NAD+ → NADH + H+, proton + 3-Oxopropanoate | chloroplast | - | - | -
3-hydroxypropanoate:NAD+ oxidoreductase (reversible) | NADH + H+, proton + 3-Oxopropanoate → 3-Hydroxypropanoate + NAD+ | chloroplast | - | - | -
aldose reductase (methylglyoxal) | NADPH + H+, proton + Methylglyoxal → NADP+ + Hydroxyacetone | chloroplast | - | ATBay_0_3G54170 | -
aldose reductase (methylglyoxal) | NADPH + H+, proton + Methylglyoxal → NADP+ + Hydroxyacetone | chloroplast | - | ATBay_0_4G26840 | -
aldose reductase (methylglyoxal) | NADPH + H+, proton + Methylglyoxal → NADP+ + Hydroxyacetone | chloroplast | - | ATBay_0_5G13720 | -

Genes: ATBay_0_3G54170, ATBay_0_4G26840, ATBay_0_5G13720, ATBay_0_2G13600